One subsystem of No description (dengxiao01/model_contorl), a genome-scale metabolic model of Gallus gallus: 7 reactions and 9 genes.
The model file names no subsystems; reactions are grouped by the subsystem or pathway that their identifiers have in BiGG, VMH, KEGG or MetaCyc, so a group may be only a fragment of its pathway.

1. mnxr115623, EC 3.1.3.5
   a ribonucleoside + phosphate <-> a ribonucleoside 5'-phosphate + H2O  (generic compartment 1)
   Genes: NT5C3A;NT5C3;PYN1;RCJMB04_27l2 or NT5C3B;NT5C3L;RCJMB04_11c18 or NT5C2;RCJMB04_22h21

2. mnxr145113, EC 2.4.2.22, 2.4.2.7, 2.4.2.8
   GMP + diphosphate <-> 5-phospho-alpha-D-ribose 1-diphosphate + guanine  (generic compartment 1)
   Genes: HPRT1;HPRT

3. mnxr153330, EC 2.7.1.113, 2.7.1.145, 2.7.1.20, 2.7.1.74
   H(+) + ADP + dGMP <-> ATP + 2'-deoxyguanosine  (generic compartment 1)
   Genes: DCK2;DAK;RCJMB04_17b6 or DCK;RCJMB04_2e2

4. mnxr189614, EC 3.1.4.17, 3.1.4.35
   GMP + H(+) <-> 3',5'-cyclic GMP + H2O  (generic compartment 1)
   Genes: PDE6C

5. mnxr192576, EC 6.3.2.6
   (2S)-2-[5-amino-1-(5-phospho-beta-D-ribosyl)imidazole-4-carboxamido]succinate + 2 H(+) + ADP + phosphate <-> L-aspartate + ATP + 5-amino-1-(5-phospho-D-ribosyl)imidazole-4-carboxylate  (generic compartment 1)
   Genes: PAICS [AIRC]

6. mnxr95444, EC 4.6.1.1
   diphosphate + 3',5'-cyclic AMP <-> ATP  (generic compartment 1)
   Genes: ADCY9

7. mnxr97079, EC 2.7.1.113, 2.7.1.145, 2.7.1.20, 2.7.1.74, 2.7.1.76
   H(+) + ADP + dAMP <-> ATP + 2'-deoxyadenosine  (generic compartment 1)
   Genes: DCK2;DAK;RCJMB04_17b6 or DCK;RCJMB04_2e2

Genes: NT5C3A;NT5C3;PYN1;RCJMB04_27l2, NT5C3B;NT5C3L;RCJMB04_11c18, NT5C2;RCJMB04_22h21, HPRT1;HPRT, DCK2;DAK;RCJMB04_17b6, DCK;RCJMB04_2e2, PDE6C, PAICS, ADCY9

Subsystem: Purine metabolism